Exchange/demand reaction in Salmonella enterica subsp enterica serovar Enteritidis str CDC 2010K 0968
Subsystem of AGORA2 Salmonella enterica subsp enterica serovar Enteritidis str CDC 2010K 0968, a genome-scale metabolic model of Salmonella enterica subsp enterica serovar Enteritidis str CDC 2010K 0968, version 2.01. It holds 206 reactions and 103 genes.

reaction | equation | compartment | EC | gene rule | PMID
DM_atp_c_: Demand for ATP, Cytosolic | ATP + H2O → ADP + H+ + phosphate | cytosol | - | - | -
dreplication: DNA replication | → DNA replication | cytosol | - | SEEE0968_RS18235 and unknown gene and SEEE0968_RS04930 and SEEE0968_RS01680 and SEEE0968_RS01160 and SEEE0968_RS11000 and unknown gene and SEEE0968_RS08340 and SEEE0968_RS00430 and SEEE0968_RS17470 and unknown gene and SEEE0968_RS01685 and (SEEE0968_RS04780 or SEEE0968_RS23300) and SEEE0968_RS22310 and unknown gene and SEEE0968_RS09155 and SEEE0968_RS01695 and SEEE0968_RS13780 and unknown gene and SEEE0968_RS04965 and SEEE0968_RS19420 and unknown genes | -
pbiosynthesis: Protein biosynthesis | → Protein biosynthesis | cytosol | - | SEEE0968_RS11745 and SEEE0968_RS03720 and SEEE0968_RS19495 and SEEE0968_RS09690 and SEEE0968_RS16115 and SEEE0968_RS02200 and SEEE0968_RS03705 and unknown gene and SEEE0968_RS03775 and SEEE0968_RS03695 and SEEE0968_RS04785 and SEEE0968_RS07370 and SEEE0968_RS14925 and SEEE0968_RS04445 and SEEE0968_RS03640 and SEEE0968_RS07865 and SEEE0968_RS03690 and SEEE0968_RS03715 and SEEE0968_RS12310 and SEEE0968_RS17975 and SEEE0968_RS03680 and SEEE0968_RS03605 and SEEE0968_RS02195 and SEEE0968_RS04130 and SEEE0968_RS21630 and SEEE0968_RS15930 and SEEE0968_RS19395 and SEEE0968_RS03760 and SEEE0968_RS14885 and SEEE0968_RS03700 and SEEE0968_RS11750 and SEEE0968_RS03735 and (SEEE0968_RS18305 or SEEE0968_RS03750) and SEEE0968_RS03610 and (SEEE0968_RS03445 or SEEE0968_RS21090) and SEEE0968_RS03725 and SEEE0968_RS03765 and SEEE0968_RS20395 and SEEE0968_RS03645 and SEEE0968_RS10950 and SEEE0968_RS03665 and SEEE0968_RS11760 and unknown gene and SEEE0968_RS03675 and SEEE0968_RS11755 and SEEE0968_RS02565 and SEEE0968_RS03660 and SEEE0968_RS17460 and SEEE0968_RS00145 and SEEE0968_RS03650 and SEEE0968_RS04335 and SEEE0968_RS05650 and unknown gene and SEEE0968_RS02560 and SEEE0968_RS08405 and SEEE0968_RS06750 and SEEE0968_RS11735 and SEEE0968_RS01675 and SEEE0968_RS20380 and SEEE0968_RS03740 and SEEE0968_RS00140 and SEEE0968_RS03655 and SEEE0968_RS07385 and SEEE0968_RS00150 and SEEE0968_RS04340 and SEEE0968_RS03810 and SEEE0968_RS03730 and unknown gene and SEEE0968_RS21615 and (SEEE0968_RS18310 or SEEE0968_RS00425) and SEEE0968_RS03685 and SEEE0968_RS03670 and SEEE0968_RS03755 and SEEE0968_RS21295 and SEEE0968_RS21620 and SEEE0968_RS04125 and SEEE0968_RS03710 | -
rtranscription: RNA transcription | → RNA transcription | cytosol | - | SEEE0968_RS04775 and unknown gene and SEEE0968_RS03770 and unknown gene and SEEE0968_RS08610 and SEEE0968_RS01670 and SEEE0968_RS00135 and SEEE0968_RS04815 and SEEE0968_RS07380 and SEEE0968_RS00130 and SEEE0968_RS04425 and unknown gene and SEEE0968_RS07570 | -
Boundary reactions, cytosol, leaves the system: 4-Hydroxy-benzyl alcohol; 5-deoxyribose; 5-Methylthio-D-ribose; S-Adenosyl-4-methylthio-2-oxobutanoate; Hydroquinone; Sodium; Biotin; 5-Deoxyadenosine; [ThiS protein].
Boundary reactions, cytosol, both ways: 4,5-dihydroxy-2,3-pentanedione; Produced biomass; 5,6-Dimethylbenzimidazole; Sulfur; Thiocarboxy-[ThiS protein].
Boundary reactions, extracellular space, both ways: (S)-propane-1,2-diol; 1,5-Diaminopentane; 2-Dehydro-3-deoxy-D-gluconate; 2-Demethylmenaquinone 8; (3,4-dihydroxyphenyl)acetate; L-dopa; 3-Hydroxyphenylacetate; 4-Aminobutanoate; 5-Aminosalicylic Acid (Mesalamine); 5-Fluorouracil; 7-Aminoclonazepam; Acetate; N-Acetyl-5-Aminosalicylic Acid; Acetaldehyde; N-acetyl-D-glucosamine; N-Acetylisoniazid; N-acetylneuraminate; Adenine; Adenosylcobalamin; 2-Oxoglutarate; D-alanine; L-alanine; L-alanyl-L-aspartate; L-alanyl-L-glutamine; L-alanyl-L-glutamate; L-alanylglycine; L-alanyl-L-histidine; L-alanyl-L-leucine; L-alanyl-L-threonine; Allantoin; 7-Amino Nitrozepam; L-arabinose; Arbutin; L-arginine; L-aspartate; (R)-3-hydroxybutyrate; benzoate; Benzamide; calcium(2+); Cob(I)alamin; Cob(II)alamin; Cadmium; L-cysteinylglycine; Chloramphenicol; Citrate; Chloride; Carbon dioxide; Co2+; L-Carnitine; cytosine; crotonobetaine; Cu2+; L-cysteine; Clonazepam; Gemcitabine; 2,2-Difluorodeoxyuridine; Dimethyl sulfide; Dimethyl sulfoxide; Dopamine; 2-deoxy-D-ribose; Ethanolamine; Ethanol; 5-Fluorocytosine; Fe2+; Fe3+; Ferrichrome; Formate; D-Fructose; L-Fucose 1-phosphate; L-fucose; Fumarate; D-Glucose 6-phosphate; D-Galactose; D-Galactarate; D-Galactonate; galactitol; D-Galacturonate; D-Glucosamine; gamma-butyrobetaine; glycolaldehyde; D-glucose; D-gluconate; D-glucarate(2-); D-glucuronate; L-glutamine; L-glutamate; Glycine; Glycyl-L-asparagine; Glycyl-L-aspartate; glycine betaine; Glycerol; Glycerol 3-phosphate; Gly-Cys; Glycyl-L-glutamine; Glycyl-L-glutamate; Glycylleucine; Glycyl-L-methionine; Glycylphenylalanine; Glycylproline; Glycyl-L-tyrosine; proton; Water; Hydrogen sulfide; Hexadecanoate (n-C16:0); Hg2+; L-histidine; Hypoxanthine; L-Idonate; L-isoleucine; Isoniazid; potassium; D-lactate; L-lactate; L-leucine; L-lysine; L-malate; Maltose; Maltohexaose; maltotriose; D-Mannose; D-Mannose 6-phosphate; mannotriose (beta-1,4); Melibiose; methanol; D-Methionine; L-methionine; L-methionyl-L-alanine; L-methionine-R-sulfoxide; L-Methionine Sulfoxide; magnesium; Mn2+; D-Mannitol; Menaquinone 8; Sodium; Nitrosochloramphenicol; Ammonium; nickel; NMN; Nitrite; Nitrate; Nitrazepam, Benzalin, Neozepam; O2; Oxaloacetate; octadecanoate (n-C18:0); Ornithine; oxalate(2-); Lead; p-Cresol; L-phenylalanine; Protoheme.
Boundary reactions, extracellular space, both ways: hydrogenphosphate; Pimelate; (R)-Pantothenate; Propionate; Diphosphate; Phenylpropanoate; L-proline; Putrescine; Pyruvate; D-ribose; Riboflavin; L-Rhamnose; Salicin; D-glucitol; selenate; selenite; D-serine; L-serine; Siroheme; sulfate; Spermidine; Succinate; Sucrose; Thiamin; L-threonine; trimethylamine; Trimethylamine N-oxide; Trehalose; L-tryptophan; thiosulfate(2-); tetradecanoate (n-C14:0); L-tyrosine; uracil; L-valine; Xanthine; xanthosine; aldehydo-D-xylose; Zinc.

Genes: SEEE0968_RS18235, SEEE0968_RS04930, SEEE0968_RS01680, SEEE0968_RS01160, SEEE0968_RS11000, SEEE0968_RS08340, SEEE0968_RS00430, SEEE0968_RS17470, SEEE0968_RS01685, SEEE0968_RS04780, SEEE0968_RS23300, SEEE0968_RS22310, SEEE0968_RS09155, SEEE0968_RS01695, SEEE0968_RS13780, SEEE0968_RS04965, SEEE0968_RS19420, SEEE0968_RS11745, SEEE0968_RS03720, SEEE0968_RS19495, SEEE0968_RS09690, SEEE0968_RS16115, SEEE0968_RS02200, SEEE0968_RS03705, SEEE0968_RS03775, SEEE0968_RS03695, SEEE0968_RS04785, SEEE0968_RS07370, SEEE0968_RS14925, SEEE0968_RS04445, SEEE0968_RS03640, SEEE0968_RS07865, SEEE0968_RS03690, SEEE0968_RS03715, SEEE0968_RS12310, SEEE0968_RS17975, SEEE0968_RS03680, SEEE0968_RS03605, SEEE0968_RS02195, SEEE0968_RS04130, SEEE0968_RS21630, SEEE0968_RS15930, SEEE0968_RS19395, SEEE0968_RS03760, SEEE0968_RS14885, SEEE0968_RS03700, SEEE0968_RS11750, SEEE0968_RS03735, SEEE0968_RS18305, SEEE0968_RS03750, SEEE0968_RS03610, SEEE0968_RS03445, SEEE0968_RS21090, SEEE0968_RS03725, SEEE0968_RS03765, SEEE0968_RS20395, SEEE0968_RS03645, SEEE0968_RS10950, SEEE0968_RS03665, SEEE0968_RS11760, SEEE0968_RS03675, SEEE0968_RS11755, SEEE0968_RS02565, SEEE0968_RS03660, SEEE0968_RS17460, SEEE0968_RS00145, SEEE0968_RS03650, SEEE0968_RS04335, SEEE0968_RS05650, SEEE0968_RS02560, SEEE0968_RS08405, SEEE0968_RS06750, SEEE0968_RS11735, SEEE0968_RS01675, SEEE0968_RS20380, SEEE0968_RS03740, SEEE0968_RS00140, SEEE0968_RS03655, SEEE0968_RS07385, SEEE0968_RS00150, SEEE0968_RS04340, SEEE0968_RS03810, SEEE0968_RS03730, SEEE0968_RS21615, SEEE0968_RS18310, SEEE0968_RS00425, SEEE0968_RS03685, SEEE0968_RS03670, SEEE0968_RS03755, SEEE0968_RS21295, SEEE0968_RS21620, SEEE0968_RS04125, SEEE0968_RS03710, SEEE0968_RS04775, SEEE0968_RS03770, SEEE0968_RS08610, SEEE0968_RS01670, SEEE0968_RS00135, SEEE0968_RS04815, SEEE0968_RS07380, SEEE0968_RS00130, SEEE0968_RS04425, SEEE0968_RS07570